Exchange/demand reaction in Enterococcus faecalis T8
Subsystem of AGORA2 Enterococcus faecalis T8, a genome-scale metabolic model of Enterococcus faecalis T8, version 2.01. It holds 190 reactions and 135 genes.

1. Demand for ATP, Cytosolic
   ATP + Water → ADP + proton + hydrogenphosphate  (cytosol)

2. DNA replication
   → DNA replication  (cytosol)
   Genes: EFYG_RS13250 and unknown gene and EFYG_RS08520 and EFYG_RS16825 and (EFYG_RS17790 or WP_002359210.1) and (WP_002365911.1 or EFYG_RS17805 or EFYG_RS05935 or EFYG_RS05990 or EFYG_RS05745 or WP_002364599.1 or WP_002387959.1 or WP_002387936.1) and (WP_002384541.1 or EFYG_RS08435) and (WP_002361457.1 or EFYG_RS17795) and EFYG_RS14995 and (EFYG_RS09035 or WP_002357484.1) and (EFYG_RS14310 or EFYG_RS07615) and EFYG_RS16700 and EFYG_RS08875 and EFYG_RS17775 and (WP_010774119.1 or EFYG_RS08515) and EFYG_RS08575 and unknown gene and EFYG_RS13340 and EFYG_RS11965 and (WP_002356013.1 or EFYG_RS17770) and EFYG_RS08880 and EFYG_RS14990 and EFYG_RS06445

3. Protein biosynthesis
   → Protein biosynthesis  (cytosol)
   Genes: EFYG_RS05405 and EFYG_RS17965 and EFYG_RS14970 and EFYG_RS17270 and (EFYG_RS09465 or EFYG_RS15460) and EFYG_RS14635 and (EFYG_RS11325 or EFYG_RS12865) and EFYG_RS18610 and EFYG_RS18690 and EFYG_RS13050 and EFYG_RS14165 and EFYG_RS11775 and EFYG_RS13700 and EFYG_RS07100 and EFYG_RS14095 and (EFYG_RS18915 or WP_002385414.1) and EFYG_RS17765 and EFYG_RS18640 and EFYG_RS13905 and EFYG_RS18655 and EFYG_RS17265 and EFYG_RS11770 and EFYG_RS14170 and EFYG_RS18670 and EFYG_RS18665 and (EFYG_RS18710 or EFYG_RS15555 or EFYG_RS17170) and EFYG_RS17820 and EFYG_RS18705 and unknown gene and EFYG_RS13040 and EFYG_RS13895 and EFYG_RS16595 and EFYG_RS18720 and EFYG_RS18700 and EFYG_RS06835 and EFYG_RS06830 and EFYG_RS18715 and EFYG_RS17975 and EFYG_RS11820 and EFYG_RS10050 and EFYG_RS18735 and EFYG_RS18675 and EFYG_RS18760 and EFYG_RS16570 and EFYG_RS18685 and EFYG_RS18770 and EFYG_RS18650 and (WP_002385205.1 or EFYG_RS16815) and EFYG_RS18695 and (EFYG_RS17565 or EFYG_RS18210) and EFYG_RS06240 and (EFYG_RS06465 or EFYG_RS15550 or EFYG_RS15745) and EFYG_RS10380 and EFYG_RS18660 and EFYG_RS18680 and EFYG_RS18730 and EFYG_RS11740 and (EFYG_RS15540 or EFYG_RS17175 or EFYG_RS13110 or EFYG_RS13690) and EFYG_RS10375 and EFYG_RS11950 and EFYG_RS08090 and EFYG_RS14980 and EFYG_RS17810 and EFYG_RS17800 and EFYG_RS14975 and EFYG_RS16780 and EFYG_RS18615 and EFYG_RS09255 and EFYG_RS18780 and EFYG_RS18645 and EFYG_RS11505 and EFYG_RS18940 and EFYG_RS18725 and EFYG_RS13045 and EFYG_RS18740 and EFYG_RS18765 and EFYG_RS12075

4. RNA transcription
   → RNA transcription  (cytosol)
   Genes: EFYG_RS08610 and EFYG_RS18775 and EFYG_RS07210 and EFYG_RS17295 and unknown gene and (EFYG_RS17760 or WP_002356011.1) and EFYG_RS16705 and EFYG_RS17300 and unknown gene and EFYG_RS10055 and EFYG_RS07570 and EFYG_RS08440 and EFYG_RS07205

Boundary reactions, cytosol, leaves the system: 2-(Hydroxymethyl)phenol; 4-Hydroxy-benzyl alcohol; 5-deoxyribose; 5-Methylthio-D-ribose; glycolaldehyde; Hydroquinone; Sodium; teichuronic acid (GlcA + GalNac, 45 repeating unit).

Boundary reactions, cytosol, both ways: 4,5-dihydroxy-2,3-pentanedione; Produced biomass; Peptidoglycan polymer (n-1 subunits).

Boundary reactions, extracellular space, both ways: 1,5-Diaminopentane; 2-Oxobutanoate; L-dopa; 4-Aminobenzoate; 4-Amino-5-hydroxymethyl-2-methylpyrimidine; 5-Fluorouracil; 5-Methyltetrahydrofolate; 7-Aminoclonazepam; chenodeoxycholate; Acetate; Acetaldehyde; N-acetyl-D-glucosamine; (R)-Acetoin; Adenine; Adenosine; Adenosylcobalamin; L-alanine; L-alanyl-L-aspartate; L-alanyl-L-glutamine; L-alanyl-L-glutamate; L-alanylglycine; L-alanyl-L-histidine; L-alanyl-L-leucine; L-alanyl-L-threonine; Allantoin; 7-Amino Nitrozepam; L-arabinose; Arbutin; L-arginine; Arsenobetaine; L-asparagine; L-aspartate; Biotin; calcium(2+); Cob(I)alamin; Cob(II)alamin; Cadmium; cellobiose; L-cysteinylglycine; Chloramphenicol; Choline; Cholate; Choline sulfate; Citrate; Chloride; Carbon dioxide; Co2+; L-Carnitine; cytosine; crotonobetaine; Cu2+; L-cysteine; Clonazepam; deoxycholic acid; Dextrin; Gemcitabine; 2,2-Difluorodeoxyuridine; glycochenodeoxycholate; Dopamine; 2-deoxy-D-ribose; Ethanolamine; Ethanol; 5-Fluorocytosine; Fe2+; Fe3+; Ferrichrome; Folate; Formate; D-Fructose; D-Galactose; galactitol; D-Glucosamine; gamma-butyrobetaine; glycocholate; D-glucose; D-gluconate; L-glutamine; L-glutamate; Glycine; Glycyl-L-asparagine; Glycyl-L-aspartate; glycine betaine; Glycerol; Gly-Cys; Glycyl-L-glutamine; Glycyl-L-glutamate; Glycylleucine; Glycyl-L-methionine; Glycylphenylalanine; Glycylproline; Glycyl-L-tyrosine; Guanine; proton; Water; Hydrogen sulfide; Hg2+; L-histidine; Hypoxanthine; L-isoleucine; potassium; Kestose (2 fru, 1 glc inulin-type fructo-oligosaccharide); Kestopentaose (4 fru, 1 glc inulin-type fructo-oligosaccharide); Kestotetraose (3 fru, 1 glc inulin-type fructo-oligosaccharide); D-lactate; L-lactate; Lactulose; Lactose; L-leucine; L-lysine; L-malate; Maltose; Maltohexaose; maltotriose; D-Mannose; D-Methionine; L-methionine; L-methionyl-L-alanine; L-methionine-R-sulfoxide; L-Methionine Sulfoxide; magnesium; Mn2+; D-Mannitol; Menaquinone 7; Menaquinone 8; Sodium; Nicotinate; Nitrosochloramphenicol; Ammonium; NMN; Nitrite; Nitrate; Nitrazepam, Benzalin, Neozepam; O2; Ornithine; Lead; L-phenylalanine; Protoheme; hydrogenphosphate; (R)-Pantothenate; Diphosphate; L-proline; Putrescine; Pyridoxamine; Pyridoxal; Pyridoxine; Pyruvate; Ubiquinone-8; R406; R788 (Fostamatinib); D-ribose.

Boundary reactions, extracellular space, both ways: Riboflavin; Salicin; D-glucitol; L-serine; sulfate; Spermidine; Succinate; Sucrose; Taurine; taurocholate; taurochenodeoxycholate; Taurodeoxycholic acid; 5,6,7,8-Tetrahydrofolate; Thiamin; L-threonine; trimethylamine; Trimethylamine N-oxide; Trehalose; L-tryptophan; Tyramine; L-tyrosine; uracil; L-valine; Xanthine; Zinc.